Vitamin B12 and protoheme metabolism in an organism or community that the file does not name
Subsystem of SRR9220393.asm1 (Gibbons-Lab/2021_microbiome_course_data), a genome-scale metabolic model of an organism or community that the file does not name. It holds 3 reactions and 2 genes.
The model file names no subsystems; reactions are grouped by the subsystem or pathway that their identifiers have in BiGG, VMH, KEGG or MetaCyc, so a group may be only a fragment of its pathway.

1. GDOCBIK
   Adenosyl cobinamide + GTP <=> Adenosyl cobinamide phosphate + GDP + H+  (cytosol)
   Genes: k141_10_2

2. SAMU3
   S-Adenosyl-L-methionine + 7 H+ + Uroporphyrinogen III => S-Adenosyl-L-homocysteine + Precorrin-1  (cytosol)
   Genes: k141_130_31

3. ALMPC
   S-Adenosyl-L-methionine + Precorrin-1 => S-Adenosyl-L-homocysteine + Dihydrosirohydrochlorin + 8 H+  (cytosol)
   Genes: k141_130_31